B_producta (DriesClose/Validation-PaRMMoSaHN): phosphatidylcholine biosynthesis II
Organism: an organism or community that the file does not name
9 reactions and 2 genes.

1. CTP:choline-phosphate cytidylyltransferase, EC 2.7.7.15
   CTP + Phosphocholine <-> PPi + CDPcholine  (cytosol)
   Genes: OCPOBL_20270
   KEGG R01890; MetaNetX MNXR96686

2. CDP-choline:1,2-diacyl-sn-glycerol cholinephosphotransferase, EC 2.7.8.2, 2.7.8.16
   CDPcholine + 1,2-Diacyl-sn-glycerol -> H+ + CMP + Lecithin  (cytosol)
   KEGG R01321; MetaNetX MNXR106923

3. CDP-choline:1-alkyl-2-acetylglycerol cholinephosphotransferase, EC 2.7.8.2, 2.7.8.16
   CDPcholine + 1-Alkyl-2-acetyl-sn-glycerol <-> H+ + CMP + 2-Acetyl-1-alkyl-sn-glycero-3-phosphocholine  (cytosol)
   KEGG R04321; MetaNetX MNXR108810

4. rxn07266, EC 2.7.8.2, 2.7.8.16
   CDPcholine + 1-Alkyl-2-acylglycerol <-> H+ + CMP + 1-Radyl-2-acyl-sn-glycero-3-phosphocholine  (cytosol)
   MetaNetX MNXR95531

5. CTP:choline-phosphate cytidylyltransferase, EC 2.7.7.15
   CTP + 2-Trimethylaminoethylphosphonate <-> PPi + CMP-2-trimethylaminoethylphosphonate  (cytosol)
   Genes: OCPOBL_20270
   KEGG R02590; MetaNetX MNXR107600

6. CMP-N-trimethyl-2-aminoethylphosphonate:1,2-diacylglycerol cholinephosphotransferase, EC 2.7.8.2, 2.7.8.16
   CMP-2-trimethylaminoethylphosphonate + 1,2-Diacyl-sn-glycerol <-> H+ + CMP + Diacylglyceryl-2-trimethylaminoethylphosphonate  (cytosol)
   KEGG R04922; MetaNetX MNXR109221

7. S-Adenosyl-L-methionine:ethanolamine-phosphate N-methyltransferase, EC 2.1.1.103
   S-Adenosyl-L-methionine + Phosphoethanolamine <-> H+ + S-Adenosyl-homocysteine + N-Methylethanolamine phosphate  (cytosol)
   Genes: OCPOBL_12775
   KEGG R02037; MetaNetX MNXR105345

8. S-Adenosyl-L-methionine:phosphodimethylethanolamine N-methyltransferase, EC 2.1.1.103
   H+ + S-Adenosyl-homocysteine + Phosphocholine -> S-Adenosyl-L-methionine + Phosphodimethylethanolamine  (cytosol)
   Genes: OCPOBL_12775
   KEGG R06869; MetaNetX MNXR105386

9. S-Adenosyl-L-methionine:methylethanolamine phosphate N-methyltransferase, EC 2.1.1.103
   S-Adenosyl-L-methionine + N-Methylethanolamine phosphate -> H+ + S-Adenosyl-homocysteine + Phosphodimethylethanolamine  (cytosol)
   Genes: OCPOBL_12775
   KEGG R06868; MetaNetX MNXR105385

Genes: OCPOBL_20270, OCPOBL_12775